Organism: Bos taurus
Category: Metabolic

Description
A triglyceride (TG, triacylglycerol, TAG, or triacylglyceride) is an ester derived from glycerol and three fatty acids. Triglycerides are the main constituents of body fat in humans and other animals, as well as vegetable fat. They are also present in the blood to enable the bidirectional transference of adipose fat and blood glucose from the liver, and are a major component of human skin oils (Wikipedia). De novo biosynthesis of triglycerides is also known as the phosphatidic acid pathway, and it is mainly associated with the liver and adipose tissue. All membrane-localized enzymes are coloured dark green in the image. First, dihydroxyacetone phosphate (or glycerone phosphate) from glycolysis is used by the cytosolic enzyme glycerol-3-phosphate dehydrogenase [NAD(+)] to synthesize sn-glycerol 3-phosphate. Second, the mitochondrial outer membrane enzyme glycerol-3-phosphate acyltransferase esterifies an acyl-group to the sn-1 position of sn-glycerol 3-phosphate to form 1-acyl-sn-glycerol 3-phosphate (lysophosphatidic acid or LPA). The next three steps are localized to the endoplasmic reticulum membrane. The enzyme 1-acyl-sn-glycerol-3-phosphate acyltransferase converts LPA into phosphatidic acid (1,2-diacyl-sn-glycerol 3-phosphate) by esterifying an acyl-group to the sn-2 position of the glycerol backbone. Next, magnesium-dependent phosphatidate phosphatase catalyzes the conversion of phosphatidic acid into diacylglycerol. Last, the enzyme diacylglycerol O-acyltransferase synthesizes triacylglycerol from diacylglycerol and a fatty acyl-CoA.

Reactions
1. NADH + Dihydroxyacetone phosphate + Hydrogen Ion => NAD + Glycerol 3-phosphate; catalyst: Glycerol-3-phosphate dehydrogenase [NAD(+)], cytoplasmic (GPD1)
2. Nonadecanoyl-CoA + Glycerol 3-phosphate => Coenzyme A + LPA(19:0/0:0); catalyst: Dihydroxyacetone phosphate acyltransferase (GNPAT)
3. Transport: LPA(19:0/0:0) [Mitochondrial Outer Membrane] => LPA(19:0/0:0) [Endoplasmic Reticulum Membrane]
4. Anteisopentacosanoyl-CoA + LPA(19:0/0:0) => Coenzyme A + PA(19:0/a-25:0); catalyst: 1-acyl-sn-glycerol-3-phosphate acyltransferase alpha (AGPAT1)
5. Water + PA(19:0/a-25:0) => DG(19:0/a-25:0/0:0) + Phosphate; catalyst: Lipin 1 (LPIN1)
6. DG(19:0/a-25:0/0:0) + Anteisotridecanoyl-CoA => Coenzyme A + TG(19:0/a-25:0/a-13:0); catalyst: Diacylglycerol O-acyltransferase 1 (DGAT1)

Linked pathways
Glycolysis via Dihydroxyacetone phosphate

Proteins
Glycerol-3-phosphate dehydrogenase [NAD(+)], cytoplasmic (GPD1, Q5EA88); Dihydroxyacetone phosphate acyltransferase (GNPAT, A4IF87); Lipin 1 (LPIN1, E1BPE8); Diacylglycerol O-acyltransferase 1 (DGAT1, Q8MK44); 1-acyl-sn-glycerol-3-phosphate acyltransferase alpha (AGPAT1, Q95JH2)

Metabolites
Anteisopentacosanoyl-CoA; Anteisotridecanoyl-CoA; Coenzyme A; DG(19:0/a-25:0/0:0); Dihydroxyacetone phosphate; Glycerol 3-phosphate; Hydrogen Ion; LPA(19:0/0:0); NAD; NADH; Nonadecanoyl-CoA; PA(19:0/a-25:0); Phosphate; TG(19:0/a-25:0/a-13:0); Water

Pathway: De Novo Triacylglycerol Biosynthesis TG(19:0/a-25:0/a-13:0) (SMP0109001, PW110044)